# Methane metabolism - Riemerella anatipestifer CH3
KEGG pathway rat00680
Organism: Riemerella anatipestifer CH3 (Prokaryotes > Bacteria > Bacteroidota > Riemerella)
The steps and any description are KEGG's general ones. This genome's genes are matched to them by orthology.
Class: Metabolism > Energy metabolism

Methane is metabolized principally by methanotrophs and methanogens in the global carbon cycle. Methanotrophs consume methane as the only source of carbon, while methanogens produce methane as a metabolic byproduct. Methylotrophs, which are microorganisms that can obtain energy for growth by oxidizing one-carbon compounds, such as methanol and methane, are situated between methanotrophs and methanogens. Methanogens can obtain energy for growth by converting a limited number of substrates to methane under anaerobic conditions. Three types of methanogenic pathways are known: CO2 to methane, methanol to methane, and acetate to methane. Methanogens use 2-mercaptoethanesulfonate (CoM; coenzyme M) as the terminal methyl carrier in methanogenesis and have four enzymes for CoM biosynthesis. Coenzyme B-Coenzyme M heterodisulfide reductase (Hdr), requiring for the final reaction steps of methanogenic pathway, is divided into two types: cytoplasmic HdrABC in most methanogens and membrane-bound HdrED in Methanosarcina species. In methanotrophs and methyltrophs methane is oxidized to form formaldehyde, which is at the diverging point for further oxidation to CO2 for energy source and assimilation for biosynthesis. There are three pathways that convert formaldehyde to C2 or C3 compounds: serine pathway, ribulose monophosphate pathway, and xylulose monophosphate pathway. The first two pathways are found in prokaryotes and the third is found in yeast. As a special case of methylotrophs, various amines can be used as carbon sources in trimethylamine metabolism.

Serine biosynthesis, glycerate-3P => serine (module M00020, partly present)
Step 1: 3-Phospho-D-glycerate => 3-Phosphonooxypyruvate. 3-Phospho-D-glycerate + NAD+ <=> 3-Phosphonooxypyruvate + NADH + H+ (R01513, EC 1.1.1.95). Catalysed by D-3-phosphoglycerate dehydrogenase / 2-oxoglutarate reductase: M949_0132, M949_0741.
Step 2: 3-Phosphonooxypyruvate => O-Phospho-L-serine. O-Phospho-L-serine + 2-Oxoglutarate <=> 3-Phosphonooxypyruvate + L-Glutamate (R04173, EC 2.6.1.52). Catalysed by phosphoserine aminotransferase: M949_0131.
Step 3: O-Phospho-L-serine => L-Serine. Reaction R00582. No gene is listed for this step.

Formaldehyde assimilation, xylulose monophosphate pathway (module M00344, partly present)
Step 1: Formaldehyde => Glycerone. Reaction R01440. No gene is listed for this step.
Step 2: Glycerone => Glycerone phosphate. Reaction R01011. No gene is listed for this step.
Step 3: Glycerone phosphate <=> D-Fructose 1,6-bisphosphate. D-Fructose 1,6-bisphosphate <=> Glycerone phosphate + D-Glyceraldehyde 3-phosphate (R01068, EC 4.1.2.13). Catalysed by fructose-bisphosphate aldolase, class II: M949_1422.
Step 4: D-Fructose 1,6-bisphosphate => D-Fructose 6-phosphate. D-Fructose 1,6-bisphosphate + H2O <=> D-Fructose 6-phosphate + Orthophosphate (R00762, EC 3.1.3.11). Catalysed by fructose-1,6-bisphosphatase I: M949_1747.

Further reactions
- Glycine => L-Serine. 5,10-Methylenetetrahydrofolate + Glycine + H2O <=> Tetrahydrofolate + L-Serine (R00945, EC 2.1.2.1). Catalysed by glycine hydroxymethyltransferase: M949_1590.
- 2-Phospho-D-glycerate <=> Phosphoenolpyruvate. 2-Phospho-D-glycerate <=> Phosphoenolpyruvate + H2O (R00658, EC 4.2.1.11). Catalysed by enolase 1/2/3: M949_1465.
- Oxaloacetate => (S)-Malate. (S)-Malate + NAD+ <=> Oxaloacetate + NADH + H+ (R00342, EC 1.1.1.37). Catalysed by malate dehydrogenase: M949_1734.
- Coenzyme M 7-mercaptoheptanoylthreonine-phosphate heterodisulfide => Coenzyme B + Coenzyme M. Coenzyme M 7-mercaptoheptanoylthreonine-phosphate heterodisulfide + Dihydromethanophenazine <=> Coenzyme B + Coenzyme M + Methanophenazine (R04540, EC 1.8.98.1). Catalysed by heterodisulfide reductase subunit D: M949_1368.
- Acetate <=> Acetyl-CoA. ATP + Acetate + CoA <=> AMP + Diphosphate + Acetyl-CoA (R00235, EC 6.2.1.1). Catalysed by acetyl-CoA synthetase: M949_2145.
- (2R)-3-Sulfolactate => 3-Sulfopyruvate. (2R)-3-Sulfolactate + NAD+ <=> 3-Sulfopyruvate + NADH + H+ (R07136, EC 1.1.1.37). Catalysed by malate dehydrogenase: M949_1734.
- D-Fructose 6-phosphate => D-Fructose 1,6-bisphosphate. ATP + D-Fructose 6-phosphate <=> ADP + D-Fructose 1,6-bisphosphate (R00756, EC 2.7.1.11). Catalysed by 6-phosphofructokinase 1: M949_1773.
- L-Serine => 5,10-Methylenetetrahydromethanopterin. L-Serine + 5,6,7,8-Tetrahydromethanopterin <=> 5,10-Methylenetetrahydromethanopterin + Glycine + H2O (R09099, EC 2.1.2.1). Catalysed by glycine hydroxymethyltransferase: M949_1590.
- 2-Phospho-D-glycerate <=> 3-Phospho-D-glycerate (R01518, EC 5.4.2.12). Catalysed by 2,3-bisphosphoglycerate-independent phosphoglycerate mutase: M949_0117.

Compounds on the reference map, across all species
CO2; Pyruvate; Acetyl-CoA; Acetate; Oxaloacetate; Glycine; Glyoxylate; Formate; L-Serine; Formaldehyde; Phosphoenolpyruvate; L-Tyrosine; D-Fructose 6-phosphate; Tetrahydrofolate; Glycerone phosphate; D-Glyceraldehyde 3-phosphate; Methanol; 5,10-Methylenetetrahydrofolate; (S)-Malate; Hydroxypyruvate; Glycerone; 3-Phospho-D-glycerate; D-Ribulose 5-phosphate; Methylamine; Acetyl phosphate; D-Xylulose 5-phosphate; CO; D-Glycerate; 2-Oxoadipate; D-Fructose 1,6-bisphosphate; Tyramine; Dimethylamine; Trimethylamine; Sulfoacetaldehyde; 2-Phospho-D-glycerate; Methanofuran; Coenzyme F420; Formylmethanofuran; O-Phospho-L-serine; S-Formylglutathione; N-Methyl-L-glutamate; Reduced coenzyme F420; Trimethylamine N-oxide; 5,6,7,8-Tetrahydromethanopterin; 5-Formyl-5,6,7,8-tetrahydromethanopterin; Methane; 3-Phosphonooxypyruvate; Coenzyme M; 2-(Methylthio)ethanesulfonate; 5,10-Methenyltetrahydromethanopterin; L-Malyl-CoA; 5,10-Methylenetetrahydromethanopterin; 5-Methyl-5,6,7,8-tetrahydromethanopterin; Coenzyme B; 5-Amino-6-(1-D-ribitylamino)uracil; Coenzyme M 7-mercaptoheptanoylthreonine-phosphate heterodisulfide; 3-Sulfopyruvate; D-arabino-Hex-3-ulose 6-phosphate; (2R)-O-Phospho-3-sulfolactate; (2R)-3-Sulfolactate; S-(Hydroxymethyl)glutathione; (R)-(Homo)2-citrate; 2-Oxopimelate; 2-Oxosuberate; 7-Oxoheptanoic acid; 7-Mercaptoheptanoic acid; 7-Mercaptoheptanoylthreonine; (-)-threo-Iso(homo)2-citrate; (R)-(Homo)3-citrate; (-)-threo-Iso(homo)3-citrate; 5-Methyl-H4SPT; Tetrahydrosarcinapterin; Coenzyme F420-3; Coenzyme F420-1; Coenzyme F420-0; 7,8-Didemethyl-8-hydroxy-5-deazariboflavin; (2S)-Lactyl-2-diphospho-5'-guanosine; (2S)-2-Phospholactate; cis-(Homo)2-aconitate; cis-(Homo)3-aconitate; gamma-Glutamyltyramine; (5-Formylfuran-3-yl)methyl phosphate; [5-(Aminomethyl)furan-3-yl]methyl phosphate; [5-(Aminomethyl)furan-3-yl]methyl diphosphate; (4-{4-[2-(gamma-L-Glutamylamino)ethyl]phenoxymethyl}furan-2-yl)methanamine; 5-Amino-5-(4-hydroxybenzyl)-6-(D-ribitylimino)-5,6-dihydrouracil; Dehydro coenzyme F420-0; Enolpyruvoyl-2-diphospho-5'-guanosine

Related pathways
- Glycolysis / Gluconeogenesis; Pentose phosphate pathway; Glycine, serine and threonine metabolism; Lysine biosynthesis; Glyoxylate and dicarboxylate metabolism; Other carbon fixation pathways; Riboflavin metabolism; Folate biosynthesis; Nitrogen metabolism; Sulfur metabolism
